EMBL GEMs Escherichia coli str K 12 substr MG1655: Nucleotide Salvage Pathway
Organism: Escherichia coli str K 12 substr MG1655
145 reactions and 108 genes.
The model file names no subsystems; reactions are grouped by the subsystem or pathway that their identifiers have in BiGG, VMH, KEGG or MetaCyc, so a group may be only a fragment of its pathway.

reaction | equation | compartment | EC | gene rule | PMID
2',3'-cyclic-nucleotide phosphodiesterase (UMP) (periplasm) | 2',3'-Cyclic UMP + H2O => 3'-UMP + H+ | periplasm | 3.1.4.16 | NP_418634.1 | -
3'-nucleotidase (UMP) (periplasm) | 3'-UMP + H2O => Phosphate + Uridine | periplasm | 3.1.3.6 | NP_418634.1 | -
2',3'-cyclic-nucleotide phosphodiesterase (CMP) (periplasm) | 2',3'-Cyclic CMP + H2O => 3'-cmp + H+ | periplasm | 3.1.4.16 | NP_418634.1 | -
3'-nucleotidase (CMP) (periplasm) | 3'-cmp + H2O => Cytidine + Phosphate | periplasm | 3.1.3.6 | NP_418634.1 | -
2',3'-cyclic-nucleotide phosphodiesterase (AMP) (periplasm) | 2',3'-Cyclic AMP + H2O => 3'-AMP + H+ | periplasm | 3.1.4.16 | NP_418634.1 | -
3'-nucleotidase (AMP) (periplasm) | 3'-AMP + H2O => Adenosine + Phosphate | periplasm | 3.1.3.6 | NP_418634.1 | -
2',3'-cyclic-nucleotide phosphodiesterase (GMP) (periplasm) | 2',3'-Cyclic GMP + H2O => 3'-GMP + H+ | periplasm | 3.1.4.16 | NP_418634.1 | -
3'-nucleotidase (GMP) (periplasm) | 3'-GMP + H2O => Guanosine + Phosphate | periplasm | 3.1.3.6 | NP_418634.1 | -
Adenylate kinase | AMP + ATP <=> 2 ADP | cytosol | 2.7.4.3 | NP_415007.1 | -
Adentylate kinase (GTP) | AMP + GTP <=> ADP + GDP | cytosol | 2.7.4.4 | NP_415007.1 | -
Adenylate cyclase | ATP => CAMP + Diphosphate | cytosol | 4.6.1.1 | NP_418250.1 | -
3',5'-cyclic-nucleotide phosphodiesterase | CAMP + H2O => AMP + H+ | cytosol | 3.1.4.53 | NP_415354.1 or NP_416006.4 or NP_417504.1 or NP_418485.1 | -
ADPribose diphosphatase | ADPribose + H2O => AMP + 2 H+ + Alpha-D-Ribose 5-phosphate | cytosol | 3.6.1.13 | NP_417506.1 or NP_417856.1 | -
AMP nucleosidase | AMP + H2O => Adenine + Alpha-D-Ribose 5-phosphate | cytosol | 3.2.2.4 | NP_416489.1 | -
Adenine deaminase | Adenine + H+ + H2O => Hypoxanthine + Ammonium | cytosol | 3.5.4.2 | NP_418121.1 | -
Hypoxanthine dehydrogenase | H2O + Hypoxanthine + Nicotinamide adenine dinucleotide => H+ + Nicotinamide adenine dinucleotide - reduced + Xanthine | cytosol | 1.17.1.4 | NP_417351.1 or NP_417356.1 or (NP_417342.1 and NP_417343.1 and NP_417344.1) | -
Purine-nucleoside phosphorylase (Xanthosine) | Phosphate + Xanthosine <=> Alpha-D-Ribose 1-phosphate + Xanthine | cytosol | 2.4.2.1 | NP_416902.1 or NP_418801.1 | -
Purine-nucleoside phosphorylase (Adenosine) | Adenosine + Phosphate <=> Adenine + Alpha-D-Ribose 1-phosphate | cytosol | 2.4.2.1 | NP_416902.1 or NP_418801.1 | -
Adenine phosphoribosyltransferase | Adenine + 5-Phospho-alpha-D-ribose 1-diphosphate => AMP + Diphosphate | cytosol | 2.4.2.8 | NP_415002.1 | -
Purine-nucleoside phosphorylase (Deoxyadenosine) | Deoxyadenosine + Phosphate <=> 2-Deoxy-D-ribose 1-phosphate + Adenine | cytosol | 2.4.2.1 | NP_416902.1 or NP_418801.1 | -
Deoxyuridine phosphorylase | Deoxyuridine + Phosphate <=> 2-Deoxy-D-ribose 1-phosphate + Uracil | cytosol | 2.4.2.4 | NP_418799.1 or NP_418801.1 | -
Purine-nucleoside phosphorylase (Deoxyguanosine) | Deoxyguanosine + Phosphate <=> 2-Deoxy-D-ribose 1-phosphate + Guanine | cytosol | 2.4.2.4 | NP_416902.1 or NP_418801.1 | -
Purine-nucleoside phosphorylase (Deoxyinosine) | Deoxyinosine + Phosphate <=> 2-Deoxy-D-ribose 1-phosphate + Hypoxanthine | cytosol | 2.4.2.4 | NP_416902.1 or NP_418801.1 | -
Thymidine phosphorylase | Phosphate + Thymidine <=> 2-Deoxy-D-ribose 1-phosphate + Thymine | cytosol | 2.4.2.4 | NP_418799.1 | -
Hypoxanthine phosphoribosyltransferase (Hypoxanthine) | Hypoxanthine + 5-Phospho-alpha-D-ribose 1-diphosphate => IMP + Diphosphate | cytosol | 2.4.2.8 | NP_414667.4 or NP_414773.1 | -
5'-nucleotidase (IMP) | H2O + IMP => Inosine + Phosphate | cytosol | 3.1.3.5 | NP_415013.1 or NP_417224.1 | -
Inosine hydrolase | H2O + Inosine => Hypoxanthine + D-Ribose | cytosol | 3.2.2.8 | NP_414571.1 | -
Purine-nucleoside phosphorylase (Inosine) | Inosine + Phosphate <=> Hypoxanthine + Alpha-D-Ribose 1-phosphate | cytosol | 2.4.2.15 | NP_416902.1 or NP_418801.1 | -
Purine-nucleoside phosphorylase (Guanosine) | Guanosine + Phosphate <=> Guanine + Alpha-D-Ribose 1-phosphate | cytosol | 2.4.2.15 | NP_416902.1 or NP_418801.1 | -
Guanine deaminase | Guanine + H+ + H2O => Ammonium + Xanthine | cytosol | 3.5.4.3 | NP_417359.1 | -
Xanthine dehydrogenase | H2O + Nicotinamide adenine dinucleotide + Xanthine => H+ + Nicotinamide adenine dinucleotide - reduced + Urate | cytosol | 1.17.1.4 | NP_417351.1 or NP_417356.1 or (NP_417342.1 and NP_417343.1 and NP_417344.1) | -
Xanthine phosphoribosyltransferase | 5-Phospho-alpha-D-ribose 1-diphosphate + Xanthine => Diphosphate + Xanthosine 5'-phosphate | cytosol | 2.4.2.8 | NP_414773.1 | -
5'-nucleotidase (XMP) | H2O + Xanthosine 5'-phosphate => Phosphate + Xanthosine | cytosol | 3.1.3.5 | NP_415013.1 or NP_417224.1 | -
Xanthosine hydrolase | H2O + Xanthosine => D-Ribose + Xanthine | cytosol | 3.2.2.1 | NP_414571.1 | -
Guanine phosphoribosyltransferase | Guanine + 5-Phospho-alpha-D-ribose 1-diphosphate => GMP + Diphosphate | cytosol | 2.4.2.8 | NP_414667.4 or NP_414773.1 | -
Guanylate kinase (GMP:ATP) | ATP + GMP <=> ADP + GDP | cytosol | 2.7.4.8 | NP_418105.1 | -
5'-nucleotidase (GMP) | GMP + H2O => Guanosine + Phosphate | cytosol | 3.1.3.5 | NP_415013.1 or NP_417224.1 | -
Guanosine kinase | ATP + Guanosine => ADP + GMP + H+ | cytosol | 2.7.1.73 | NP_415010.1 | -
Pyrimidine-nucleoside phosphorylase (uracil) | Phosphate + Uridine <=> Alpha-D-Ribose 1-phosphate + Uracil | cytosol | 2.4.2.3 | NP_418275.1 | -
Dihydrouracil dehydrogenase (NAD) | 5,6-dihydrouracil + Nicotinamide adenine dinucleotide <=> H+ + Nicotinamide adenine dinucleotide - reduced + Uracil | cytosol | 1.3.1.1 | NP_416651.1 and NP_416652.4 | -
Pyrimidine oxygenase | H+ + Nicotinamide adenine dinucleotide - reduced + O2 + Uracil => Nicotinamide adenine dinucleotide + Ureidoacrylate peracid | cytosol | - | NP_415527.4 and NP_415532.3 | -
Peroxyureidoacrylate hydrolase | H2O + Ureidoacrylate peracid => Carbamate + H+ + Peroxyaminoacrylate | cytosol | 3.5.1.110 | NP_415531.2 | -
Carbamate deaminase | Carbamate + 2 H+ => CO2 + Ammonium | cytosol | 4.2.1.104 | none (spontaneous) | -
Peroxyaminoacrylate reductase | Nicotinamide adenine dinucleotide - reduced + Peroxyaminoacrylate => 3-Aminoacrylate + H2O + Nicotinamide adenine dinucleotide | cytosol | - | NP_415530.1 | -
3-aminoacrylate hydrolase | 3-Aminoacrylate + H+ + H2O => Malonate semialdehyde + Ammonium | cytosol | 3.5.1.- | NP_415529.1 | -
Malonic semialdehyde reductase | H+ + Malonate semialdehyde + Nicotinamide adenine dinucleotide phosphate - reduced => 3-Hydroxypropanoate + Nicotinamide adenine dinucleotide phosphate | cytosol | 1.1.1.298 | NP_415528.1 or NP_416057.1 | -
Uracil phosphoribosyltransferase | 5-Phospho-alpha-D-ribose 1-diphosphate + Uracil => Diphosphate + UMP | cytosol | 2.4.2.9 | NP_416993.2 | -
5'-nucleotidase (UMP) | H2O + UMP => Phosphate + Uridine | cytosol | 3.1.3.5 | NP_415013.1 or NP_417224.1 or NP_418257.1 or NP_418791.1 | -
Uridine kinase (GTP:Uridine) | GTP + Uridine => GDP + H+ + UMP | cytosol | 2.7.1.48 | NP_416570.2 | -
UMP kinase | ATP + UMP <=> ADP + UDP | cytosol | 2.7.4.4 | NP_414713.1 or NP_415430.1 | -
Insosine kinase | ATP + Inosine => ADP + H+ + IMP | cytosol | 2.7.1.73 | NP_415010.1 | -
Ap4A synthetase | 2 ATP + H+ => P1,P4-Bis(5'-adenosyl) tetraphosphate + Diphosphate | cytosol | 2.7.7 | NP_417366.1 or NP_418553.1 | -
Ap4A hydrolase | P1,P4-Bis(5'-adenosyl) tetraphosphate + H2O => 2 ADP + 2 H+ | cytosol | 3.6.1.41 | NP_414591.1 or NP_416352.4 or NP_417214.1 | -
ATP amine hydrolysis (spontaneous) | ATP + H+ + H2O => ITP + Ammonium | cytosol | 3.5.4.18 | none (spontaneous) | -
Adentylate kinase (ITP) | AMP + ITP <=> ADP + IDP | cytosol | - | NP_415007.1 | -
Nucleoside-triphosphatase (ITP) | H2O + ITP => H+ + IDP + Phosphate | cytosol | 3.6.1.5 | NP_418585.4 or NP_418811.2 | -
Nucleoside triphosphate pyrophosphorylase (itp) | H2O + ITP => H+ + IMP + Diphosphate | cytosol | 3.6.1.8 | NP_417429.1 | -
Cytosine deaminase | Cytosine + H+ + H2O => Ammonium + Uracil | cytosol | 3.5.4.1 | NP_414858.1 or NP_414871.1 or NP_417054.2 | -
Cytidylate kinase (CMP) | ATP + CMP <=> ADP + CDP | cytosol | 2.7.4.25 | NP_415430.1 | -
Nucleoside-diphosphate kinase (ATP:CDP) | ATP + CDP <=> ADP + CTP | cytosol | 2.7.4.6 | NP_415007.1 or NP_417013.1 | -
Nucleoside-triphosphatase (CTP) | CTP + H2O => CDP + H+ + Phosphate | cytosol | 3.6.1.5 | NP_418585.4 | -
Ribonucleoside-diphosphate reductase (CDP) | CDP + Reduced thioredoxin => DCDP + H2O + Oxidized thioredoxin | cytosol | 1.17.4.1 | NP_415025.4 or (NP_416737.1 and NP_416738.1) or (NP_417161.1 and NP_417162.1) or (NP_415025.4 and NP_416737.1 and NP_416738.1) or (NP_416737.1 and NP_416738.1 and NP_417077.1) or (NP_416737.1 and NP_416738.1 and NP_418228.2) | -
Cytidylate kinase (dCMP) | ATP + DCMP <=> ADP + DCDP | cytosol | 2.7.4.25 | NP_415430.1 | -
Nucleoside-diphosphate kinase (ATP:dCDP) | ATP + DCDP <=> ADP + DCTP | cytosol | 2.7.4.6 | NP_415007.1 or NP_417013.1 | -
DCTP deaminase | DCTP + H+ + H2O => DUTP + Ammonium | cytosol | 3.5.4.13 | NP_416569.1 | -
DUTP diphosphatase | DUTP + H2O => DUMP + H+ + Diphosphate | cytosol | 3.6.1.23 | NP_416754.1 or NP_418097.1 | -
5'-nucleotidase (dUMP) | DUMP + H2O => Deoxyuridine + Phosphate | cytosol | 3.1.3.89 | NP_415013.1 or NP_416794.1 or NP_417224.1 or NP_418257.1 or NP_418791.1 | -
Deoxyuridine kinase (ATP:Deoxyuridine) | ATP + Deoxyuridine => ADP + DUMP + H+ | cytosol | 2.7.1.21 | NP_415754.1 | -
Thymidylate synthase | DUMP + 5,10-Methylenetetrahydrofolate => 7,8-Dihydrofolate + DTMP | cytosol | 2.1.1.45 | NP_417304.1 or NP_417552.1 | -
DTMP kinase | ATP + DTMP <=> ADP + DTDP | cytosol | 2.7.4.9 | NP_415616.1 | -
Nucleoside-diphosphate kinase (ATP:dTDP) | ATP + DTDP <=> ADP + DTTP | cytosol | 2.7.4.6 | NP_415007.1 or NP_417013.1 | -
Nucleoside triphosphate pyrophosphorylase (dttp) | DTTP + H2O => DTMP + H+ + Diphosphate | cytosol | 3.6.1.19 | NP_416754.1 or NP_417261.1 | -
5'-nucleotidase (dTMP) | DTMP + H2O => Phosphate + Thymidine | cytosol | 3.1.3.89 | NP_415013.1 or NP_416794.1 or NP_417224.1 or NP_418257.1 or NP_418791.1 | -
Thymidine kinase (ATP:thymidine) | ATP + Thymidine => ADP + DTMP + H+ | cytosol | 2.7.1.21 | NP_415754.1 | -
Uridylate kinase (dUMP) | ATP + DUMP <=> ADP + DUDP | cytosol | 2.7.4.9 | NP_414713.1 | -
Nucleoside-diphosphate kinase (ATP:dUDP) | ATP + DUDP <=> ADP + DUTP | cytosol | 2.7.4.6 | NP_415007.1 or NP_417013.1 | -
Nucleoside triphosphate pyrophosphorylase (dctp) | DCTP + H2O => DCMP + H+ + Diphosphate | cytosol | 3.6.1.65 | NP_416273.1 or NP_416754.1 or NP_417261.1 | -
5'-nucleotidase (dCMP) | DCMP + H2O => Deoxycytidine + Phosphate | cytosol | 3.1.3.89 | NP_415013.1 or NP_416794.1 or NP_417224.1 | -
Deoxycytidine deaminase | Deoxycytidine + H+ + H2O => Deoxyuridine + Ammonium | cytosol | 3.5.4.5 | NP_416648.1 | -
Ribonucleoside-diphosphate reductase (CDP) (glutaredoxin) | CDP + Glutaredoxin (reduced) => DCDP + Glutaredoxin (oxidized) + H2O | cytosol | - | (NP_415370.1 and NP_417161.1 and NP_417162.1) or (NP_415582.1 and NP_417161.1 and NP_417162.1) or (NP_416171.1 and NP_417161.1 and NP_417162.1) or (NP_417161.1 and NP_417162.1 and NP_418067.1) | -
Nucleoside triphosphate pyrophosphorylase (ctp) | CTP + H2O => CMP + H+ + Diphosphate | cytosol | 3.6.1.8 | NP_416273.1 or NP_417261.1 | -
Ribonucleoside triphosphate reductase  CTP | CTP + Reduced thioredoxin => DCTP + H2O + Oxidized thioredoxin | cytosol | 1.17.4.2 | NP_418659.1 | -
Ribonucleoside-triphosphate reductase (CTP) (flavodoxin) | CTP + Flavodoxin (reduced) - obsolete => DCTP + H2O + Flavodoxin (oxidized) - obsolete | cytosol | - | (NP_415210.1 and NP_418659.1) or (NP_417371.1 and NP_418659.1) or (NP_415210.1 and NP_418359.1 and NP_418658.1 and NP_418659.1) or (NP_417371.1 and NP_418359.1 and NP_418658.1 and NP_418659.1) | -
Ribonucleoside-triphosphate reductase (CTP) (flavodoxin) | CTP + 2 Flavodoxin reduced + 2 H+ => DCTP + 2 Flavodoxin semi oxidized + H2O | cytosol | - | (NP_415210.1 and NP_418659.1) or (NP_417371.1 and NP_418659.1) or (NP_415210.1 and NP_418359.1 and NP_418658.1 and NP_418659.1) or (NP_417371.1 and NP_418359.1 and NP_418658.1 and NP_418659.1) | -
Diguanylate cyclase | 2 GTP => 2 Diphosphate + Cyclic diguanosine monophosphate | cytosol | - | NP_414634.1 or NP_414635.1 or NP_414919.1 or NP_415355.1 or NP_415801.1 or NP_415857.2 or NP_416007.3 or NP_416031.1 or NP_416032.1 or NP_416039.1 or NP_416052.1 or NP_416299.1 or NP_416300.2 or NP_416465.2 or NP_416871.1 or NP_416896.4 or NP_417864.1 | -
GTP amine hydrolysis (spontaneous) | GTP + H+ + H2O => Ammonium + XTP | cytosol | - | none (spontaneous) | -
Nucleoside triphosphate pyrophosphorylase (xtp) | H2O + XTP => H+ + Diphosphate + Xanthosine 5'-phosphate | cytosol | 3.6.1.66 | NP_417429.1 | -
Guanylate cyclase | GTP => 3',5'-Cyclic GMP + Diphosphate | cytosol | 4.6.1.2 | - | -
3',5'-cyclic-nucleotide phosphodiesterase | 3',5'-Cyclic GMP + H2O => GMP + H+ | cytosol | 3.1.4.35 | NP_416006.4 or NP_417504.1 or NP_418485.1 | -
Linear diguanylate phosphodiesterase | H2O + 5-Phosphoguanylyl(3->5)guanosine => 2 GMP + H+ | cytosol | - | - | -
Nucleoside-diphosphate kinase (ATP:GDP) | ATP + GDP <=> ADP + GTP | cytosol | 2.7.4.6 | NP_415007.1 or NP_417013.1 | -
Nucleoside-diphosphate kinase (ATP:UDP) | ATP + UDP <=> ADP + UTP | cytosol | 2.7.4.6 | NP_415007.1 or NP_417013.1 | -
Nucleoside triphosphate pyrophosphorylase (utp) | H2O + UTP => H+ + Diphosphate + UMP | cytosol | 3.6.1.8 | NP_417261.1 | -
Ribonucleoside triphosphate reductase  UTP | Reduced thioredoxin + UTP => DUTP + H2O + Oxidized thioredoxin | cytosol | 1.17.4.2 | NP_418659.1 | -
Ribonucleoside-triphosphate reductase (UTP) (flavodoxin) | UTP + Flavodoxin (reduced) - obsolete => DUTP + H2O + Flavodoxin (oxidized) - obsolete | cytosol | - | (NP_415210.1 and NP_418659.1) or (NP_417371.1 and NP_418659.1) or (NP_415210.1 and NP_418359.1 and NP_418658.1 and NP_418659.1) or (NP_417371.1 and NP_418359.1 and NP_418658.1 and NP_418659.1) | -
Ribonucleoside-triphosphate reductase (UTP) (flavodoxin) | 2 Flavodoxin reduced + 2 H+ + UTP => DUTP + 2 Flavodoxin semi oxidized + H2O | cytosol | - | (NP_415210.1 and NP_418659.1) or (NP_417371.1 and NP_418659.1) or (NP_415210.1 and NP_418359.1 and NP_418658.1 and NP_418659.1) or (NP_417371.1 and NP_418359.1 and NP_418658.1 and NP_418659.1) | -
Nicotinate-nucleotide adenylyltransferase | ATP + H+ + Nicotinate D-ribonucleotide <=> Deamino-NAD+ + Diphosphate | cytosol | 2.7.7.18 | NP_415172.1 | -
5'-nucleotidase (XMP) | H2O + Xanthosine 5'-phosphate => Phosphate + Xanthosine | periplasm | 3.1.3.5 | NP_415013.1 or NP_418479.1 | -
5'-nucleotidase (IMP) | H2O + IMP => Inosine + Phosphate | periplasm | 3.1.3.5 | NP_415013.1 or NP_418479.1 | -
5'-nucleotidase (dIMP) (periplasm) | DIMP + H2O => Deoxyinosine + Phosphate | periplasm | - | NP_415013.1 or NP_418479.1 | -
5'-nucleotidase (dUMP) | DUMP + H2O => Deoxyuridine + Phosphate | periplasm | 3.1.3.89 | NP_415013.1 or NP_418479.1 | -
5'-nucleotidase (UMP) | H2O + UMP => Phosphate + Uridine | periplasm | 3.1.3.5 | NP_415013.1 or NP_418479.1 | -
5'-nucleotidase (dCMP) | DCMP + H2O => Deoxycytidine + Phosphate | periplasm | 3.1.3.89 | NP_415013.1 or NP_418479.1 | -
5'-nucleotidase (CMP) | CMP + H2O => Cytidine + Phosphate | cytosol | 3.1.3.91 | NP_415013.1 or NP_417224.1 | -
Cytidine deaminase | Cytidine + H+ + H2O => Ammonium + Uridine | cytosol | 3.5.4.5 | NP_416648.1 | -
Cytidine kinase (GTP) | Cytidine + GTP => CMP + GDP + H+ | cytosol | 2.7.1.48 | NP_416570.2 | -
5'-nucleotidase (CMP) | CMP + H2O => Cytidine + Phosphate | periplasm | 3.1.3.91 | NP_415013.1 or NP_418479.1 | -
5'-nucleotidase (dTMP) | DTMP + H2O => Phosphate + Thymidine | periplasm | 3.1.3.89 | NP_415013.1 or NP_418479.1 | -
5'-nucleotidase (dAMP) | DAMP + H2O => Deoxyadenosine + Phosphate | periplasm | 3.1.3.89 | NP_415013.1 or NP_418479.1 | -
5'-nucleotidase (AMP) | AMP + H2O => Adenosine + Phosphate | cytosol | 3.1.3.5 | NP_415013.1 or NP_417224.1 | -
Adenosine deaminase | Adenosine + H+ + H2O => Inosine + Ammonium | cytosol | 3.5.4.4 | NP_416140.1 | -
Adenosine kinase | Adenosine + ATP => ADP + AMP + H+ | cytosol | 2.7.1.74 | NP_415007.1 | -
5'-nucleotidase (AMP) | AMP + H2O => Adenosine + Phosphate | periplasm | 3.1.3.5 | NP_415013.1 or NP_418479.1 | -
5'-nucleotidase (dGMP) | DGMP + H2O => Deoxyguanosine + Phosphate | periplasm | 3.1.3.89 | NP_415013.1 or NP_418479.1 | -
5'-nucleotidase (GMP) | GMP + H2O => Guanosine + Phosphate | periplasm | 3.1.3.5 | NP_415013.1 or NP_418479.1 | -
Nucleoside-triphosphatase (GTP) | GTP + H2O => GDP + H+ + Phosphate | cytosol | 3.6.5.6 | NP_418585.4 | -
Nucleoside-triphosphatase (GTP) (periplasm) | GTP + H2O => GDP + H+ + Phosphate | periplasm | 3.6.5.6 | NP_415500.1 | -
Nucleoside triphosphate pyrophosphorylase (gtp) | GTP + H2O => GMP + H+ + Diphosphate | cytosol | 3.6.1.8 | NP_414641.1 or NP_417261.1 | -
Nucleoside triphosphate pyrophosphorylase (atp) | ATP + H2O => AMP + H+ + Diphosphate | cytosol | 3.6.1.8 | NP_417261.1 | -
Nucleoside triphosphate tripolyhydrolase | GTP + H2O => Guanosine + Inorganic triphosphate | cytosol | - | NP_414702.1 | -
Ribonucleoside-diphosphate reductase (ADP) | ADP + Reduced thioredoxin => DADP + H2O + Oxidized thioredoxin | cytosol | 1.17.4.1 | NP_415025.4 or (NP_416737.1 and NP_416738.1) or (NP_415025.4 and NP_416737.1 and NP_416738.1) or (NP_416737.1 and NP_416738.1 and NP_417077.1) or (NP_416737.1 and NP_416738.1 and NP_418228.2) | -
Deoxyadenylate kinase | ATP + DAMP <=> ADP + DADP | cytosol | 2.7.4.3 | NP_415007.1 or NP_417528.1 | -
Nucleoside-diphosphate kinase (ATP:dADP) | ATP + DADP <=> ADP + DATP | cytosol | 2.7.4.6 | NP_415007.1 or NP_417013.1 | -
DATP amine hydrolysis (spontaneous) | DATP + H+ + H2O => DITP + Ammonium | cytosol | - | none (spontaneous) | -
Nucleoside triphosphate pyrophosphorylase (ditp) | DITP + H2O => DIMP + H+ + Diphosphate | cytosol | 3.6.1.66 | NP_417429.1 | -
5'-nucleotidase (dIMP) | DIMP + H2O => Deoxyinosine + Phosphate | cytosol | - | NP_416794.1 or NP_417224.1 | -
Nucleoside triphosphate pyrophosphorylase (datp) | DATP + H2O => DAMP + H+ + Diphosphate | cytosol | 3.6.1.19 | NP_416379.1 or NP_417261.1 | -
5'-nucleotidase (dAMP) | DAMP + H2O => Deoxyadenosine + Phosphate | cytosol | 3.1.3.89 | NP_415013.1 or NP_416794.1 or NP_417224.1 | -
Deoxyadenosine deaminase | Deoxyadenosine + H+ + H2O => Deoxyinosine + Ammonium | cytosol | 3.5.4.4 | NP_416140.1 | -
Ribonucleoside-diphosphate reductase (ADP) (glutaredoxin) | ADP + Glutaredoxin (reduced) => DADP + Glutaredoxin (oxidized) + H2O | cytosol | - | (NP_415370.1 and NP_417161.1 and NP_417162.1) or (NP_415582.1 and NP_417161.1 and NP_417162.1) or (NP_416171.1 and NP_417161.1 and NP_417162.1) or (NP_417161.1 and NP_417162.1 and NP_418067.1) | -
Ribonucleoside-diphosphate reductase (GDP) | GDP + Reduced thioredoxin => DGDP + H2O + Oxidized thioredoxin | cytosol | 1.17.4.1 | NP_415025.4 or (NP_416737.1 and NP_416738.1) or (NP_415025.4 and NP_416737.1 and NP_416738.1) or (NP_416737.1 and NP_416738.1 and NP_417077.1) or (NP_416737.1 and NP_416738.1 and NP_418228.2) | -
Deoxyguanylate kinase (dGMP:ATP) | ATP + DGMP <=> ADP + DGDP | cytosol | 2.7.4.8 | NP_418105.1 | -
Nucleoside-diphosphate kinase (ATP:dGDP) | ATP + DGDP <=> ADP + DGTP | cytosol | 2.7.4.6 | NP_415007.1 or NP_417013.1 | -
Nucleoside triphosphate pyrophosphorylase (dgtp) | DGTP + H2O => DGMP + H+ + Diphosphate | cytosol | 3.6.1.19 | NP_414641.1 or NP_417261.1 | -
5'-nucleotidase (dGMP) | DGMP + H2O => Deoxyguanosine + Phosphate | cytosol | 3.1.3.89 | NP_415013.1 or NP_416794.1 or NP_417224.1 | -
Nucleoside triphosphate tripolyhydrolase | DGTP + H2O => Deoxyguanosine + Inorganic triphosphate | cytosol | 3.1.5.1 | NP_414702.1 | -
Ribonucleoside-diphosphate reductase (GDP) (glutaredoxin) | GDP + Glutaredoxin (reduced) => DGDP + Glutaredoxin (oxidized) + H2O | cytosol | - | (NP_415370.1 and NP_417161.1 and NP_417162.1) or (NP_415582.1 and NP_417161.1 and NP_417162.1) or (NP_416171.1 and NP_417161.1 and NP_417162.1) or (NP_417161.1 and NP_417162.1 and NP_418067.1) | -
Ribonucleoside-diphosphate reductase (UDP) | Reduced thioredoxin + UDP => DUDP + H2O + Oxidized thioredoxin | cytosol | 1.17.4.1 | NP_415025.4 or (NP_416737.1 and NP_416738.1) or (NP_415025.4 and NP_416737.1 and NP_416738.1) or (NP_416737.1 and NP_416738.1 and NP_417077.1) or (NP_416737.1 and NP_416738.1 and NP_418228.2) | -
Ribonucleoside-diphosphate reductase (UDP) (glutaredoxin) | Glutaredoxin (reduced) + UDP => DUDP + Glutaredoxin (oxidized) + H2O | cytosol | - | (NP_415370.1 and NP_417161.1 and NP_417162.1) or (NP_415582.1 and NP_417161.1 and NP_417162.1) or (NP_416171.1 and NP_417161.1 and NP_417162.1) or (NP_417161.1 and NP_417162.1 and NP_418067.1) | -
Ribonucleoside triphosphate reductase  ATP | ATP + Reduced thioredoxin => DATP + H2O + Oxidized thioredoxin | cytosol | 1.17.4.2 | NP_418659.1 | -
Ribonucleoside-triphosphate reductase (ATP) (flavodoxin) | ATP + Flavodoxin (reduced) - obsolete => DATP + H2O + Flavodoxin (oxidized) - obsolete | cytosol | - | (NP_415210.1 and NP_418659.1) or (NP_417371.1 and NP_418659.1) or (NP_415210.1 and NP_418359.1 and NP_418658.1 and NP_418659.1) or (NP_417371.1 and NP_418359.1 and NP_418658.1 and NP_418659.1) | -
Ribonucleoside-triphosphate reductase (ATP) (flavodoxin) | ATP + 2 Flavodoxin reduced + 2 H+ => DATP + 2 Flavodoxin semi oxidized + H2O | cytosol | - | (NP_415210.1 and NP_418659.1) or (NP_417371.1 and NP_418659.1) or (NP_415210.1 and NP_418359.1 and NP_418658.1 and NP_418659.1) or (NP_417371.1 and NP_418359.1 and NP_418658.1 and NP_418659.1) | -
Ribonucleoside triphosphate reductase  GTP | GTP + Reduced thioredoxin => DGTP + H2O + Oxidized thioredoxin | cytosol | 1.17.4.2 | NP_418659.1 | -
Ribonucleoside-triphosphate reductase (GTP) (flavodoxin) | GTP + Flavodoxin (reduced) - obsolete => DGTP + H2O + Flavodoxin (oxidized) - obsolete | cytosol | - | (NP_415210.1 and NP_418659.1) or (NP_417371.1 and NP_418659.1) or (NP_415210.1 and NP_418359.1 and NP_418658.1 and NP_418659.1) or (NP_417371.1 and NP_418359.1 and NP_418658.1 and NP_418659.1) | -
Ribonucleoside-triphosphate reductase (GTP) (flavodoxin) | 2 Flavodoxin reduced + GTP + 2 H+ => DGTP + 2 Flavodoxin semi oxidized + H2O | cytosol | - | (NP_415210.1 and NP_418659.1) or (NP_417371.1 and NP_418659.1) or (NP_415210.1 and NP_418359.1 and NP_418658.1 and NP_418659.1) or (NP_417371.1 and NP_418359.1 and NP_418658.1 and NP_418659.1) | -

Genes: NP_418634.1, NP_415529.1, NP_416140.1, NP_418121.1, NP_415007.1, NP_418250.1, NP_417506.1, NP_417856.1, NP_415002.1, NP_416489.1, NP_414591.1, NP_416352.4, NP_417214.1, NP_417366.1, NP_418553.1, NP_414858.1, NP_414871.1, NP_417054.2, NP_416648.1, NP_416570.2, NP_415430.1, NP_417528.1, NP_416569.1, NP_418105.1, NP_414634.1, NP_414635.1, NP_414919.1, NP_415355.1, NP_415801.1, NP_415857.2, NP_416007.3, NP_416031.1, NP_416032.1, NP_416039.1, NP_416052.1, NP_416299.1, NP_416300.2, NP_416465.2, NP_416871.1, NP_416896.4, NP_417864.1, NP_415616.1, NP_416651.1, NP_416652.4, NP_415754.1, NP_418799.1, NP_418801.1, NP_416754.1, NP_418097.1, NP_415010.1, NP_417359.1, NP_414667.4, NP_414773.1, NP_417351.1, NP_417356.1, NP_417342.1, NP_417343.1, NP_417344.1, NP_414571.1, NP_415528.1, NP_416057.1, NP_417013.1, NP_415172.1, NP_415013.1, NP_416794.1, NP_417224.1, NP_418257.1, NP_418791.1, NP_418479.1, NP_418585.4, NP_418811.2, NP_415500.1, NP_414641.1, NP_417261.1, NP_417429.1, NP_416273.1, NP_416379.1, NP_414702.1, NP_415354.1, NP_416006.4, NP_417504.1, NP_418485.1, NP_415530.1, NP_416902.1, NP_418275.1, NP_415527.4, NP_415532.3, NP_415025.4, NP_416737.1, NP_416738.1, NP_417077.1, NP_418228.2, NP_415370.1, NP_417161.1, NP_417162.1, NP_415582.1, NP_416171.1, NP_418067.1, NP_418659.1, NP_415210.1, NP_417371.1, NP_418359.1, NP_418658.1, NP_417304.1, NP_417552.1, NP_414713.1, NP_416993.2, NP_415531.2